# Cardiolipin Biosynthesis CL(8:0/14:0/16:0/i-18:0) (SMP0308924)

Organism: Mus musculus
Category: Metabolite Pathway / Metabolic

## Description
Cardiolipin (CL) is an important component of the inner mitochondrial membrane where it constitutes about 20% of the total lipid composition. It is essential for the optimal function of numerous enzymes that are involved in mitochondrial energy metabolism (Wikipedia). Cardiolipin biosynthesis occurs mainly in the mitochondria, but there also exists an alternative synthesis route for CDP-diacylglycerol that takes place in the endoplasmic reticulum. This second route may supplement this pathway. All membrane-localized enzymes are coloured dark green in the image. First, dihydroxyacetone phosphate (or glycerone phosphate) from glycolysis is used by the cytosolic enzyme glycerol-3-phosphate dehydrogenase [NAD(+)] to synthesize sn-glycerol 3-phosphate. Second, the mitochondrial outer membrane enzyme glycerol-3-phosphate acyltransferase esterifies an acyl-group to the sn-1 position of sn-glycerol 3-phosphate to form 1-acyl-sn-glycerol 3-phosphate (lysophosphatidic acid or LPA). Third, the enzyme 1-acyl-sn-glycerol-3-phosphate acyltransferase converts LPA into phosphatidic acid (PA or 1,2-diacyl-sn-glycerol 3-phosphate) by esterifying an acyl-group to the sn-2 position of the glycerol backbone. PA is then transferred to the inner mitochondrial membrane to continue cardiolipin synthesis. Fourth, magnesium-dependent phosphatidate cytidylyltransferase catalyzes the conversion of PA into CDP-diacylglycerol. Fifth, CDP-diacylglycerol--glycerol-3-phosphate 3-phosphatidyltransferase synthesizes phosphatidylglycerophosphate (PGP). Sixth, phosphatidylglycerophosphatase and protein-tyrosine phosphatase dephosphorylates PGP to form phosphatidylglycerol (PG). Last, cardiolipin synthase catalyzes the synthesis of cardiolipin by transferring a phosphatidyl group from a second CDP-diacylglycerol to PG. It requires a divalent metal cation cofactor.

## References
PMID 3027100, PMID 3755721, PMID 3015943, PMID 1721057, PMID 16682971, PMID 16141072